One subsystem of lane122s000607_bin.3.o (franciscozorrilla/soil_auxo), a genome-scale metabolic model of an organism or community that the file does not name: 5 reactions and 5 genes.
The model file names no subsystems; reactions are grouped by the subsystem or pathway that their identifiers have in BiGG, VMH, KEGG or MetaCyc, so a group may be only a fragment of its pathway.

1. Murein L,D-endopeptidase (murein3px3p) (periplasm)
   H2O + Two disacharide linked murein units, tripeptide crosslinked tripeptide (A2pm->A2pm) (middle of chain) → Two linked disacharide tripeptide murein units (uncrosslinked, middle of chain)  (periplasm)
   Genes: k141_240037_flag_1_multi_2_0000_len_2159_2 or k141_592662_flag_1_multi_2_0000_len_2433_1
   MetaNetX MNXR143242

2. Murein lytic transglycosylase (murein3p3p) (periplasm)
   Two linked disacharide tripeptide murein units (uncrosslinked, middle of chain) → 2 N-Acetyl-D-glucosamine(anhydrous)N-Acetylmuramyl-tripeptide  (periplasm)
   MetaNetX MNXR143247

3. N-Acetyl-D-glucosamine(anhydrous)N-Acetylmuramyl-tripeptide amidase (periplasm)
   N-Acetyl-D-glucosamine(anhydrous)N-Acetylmuramyl-tripeptide + H2O → L-alanine-D-glutamate-meso-2,6-diaminoheptanedioate + N-Acetyl-D-glucosamine(anhydrous)N-Acetylmuramic acid  (periplasm)
   Genes: k141_474727_flag_1_multi_2_0000_len_4145_3
   MetaNetX MNXR95543

4. Tripeptide (LalaDgluMdap) transport via ABC system (periplasm)
   L-alanine-D-glutamate-meso-2,6-diaminoheptanedioate [periplasm] + ATP [cytosol] + H2O [cytosol] → L-alanine-D-glutamate-meso-2,6-diaminoheptanedioate [cytosol] + ADP [cytosol] + H+ [cytosol] + Phosphate [cytosol]
   Genes: k141_531850_flag_0_multi_2_0000_len_3324_4 or (k141_531850_flag_0_multi_2_0000_len_3324_3 and k141_531850_flag_0_multi_2_0000_len_3324_4)
   MetaNetX MNXR94970

5. UDP-N-acetylmuramate:L-alanyl-gamma-D-glutamyl-meso-diaminopimelate ligase
   L-alanine-D-glutamate-meso-2,6-diaminoheptanedioate + ATP + UDP-N-acetylmuramate → ADP + H+ + Phosphate + UDP-N-acetylmuramoyl-L-alanyl-D-gamma-glutamyl-meso-2,6-diaminopimelate  (cytosol)
   MetaNetX MNXR143440

Subsystem: Murein Recycling